SRR9220178.asm1 (Gibbons-Lab/2021_microbiome_course_data): Lipid Metabolism
Organism: an organism or community that the file does not name
11 reactions and 7 genes.
The model file names no subsystems; reactions are grouped by the subsystem or pathway that their identifiers have in BiGG, VMH, KEGG or MetaCyc, so a group may be only a fragment of its pathway.

1. 3-Methyl-2-oxopentanoate:lipoamide oxidoreductase(decarboxylating and acceptor-2-methylpropanoylating) (3M2OPLOXRD), EC 1.2.4.4
   (S)-3-Methyl-2-oxopentanoate + H+ + Lipoamide -> S-(2-Methylbutanoyl)-dihydrolipoamide + CO2  (cytosol)
   Genes: k141_59_47 and k141_59_48

2. S-2-methylbutanoyl-CoA enzyme N6-dihydrolipoyllysine (BKDC1)
   S-(2-Methylbutanoyl)-dihydrolipoamide + CoA <-> 2-Methylbutanoyl-CoA + Dihydrolipoamide  (cytosol)

3. 2-methylpropanoyl-CoA enzyme N6-dihydrolipoyllysine (AT_MBD2)
   Dihydrolipoamide + Isobutyryl-CoA <-> S-(2-Methylpropanoyl)-dihydrolipoamide + CoA + H+  (cytosol)

4. BKDA2
   3-Methyl-2-oxobutanoate + Lipoamide -> S-(2-Methylpropanoyl)-dihydrolipoamide + CO2  (cytosol)
   Genes: k141_59_47 and k141_59_48

5. Glycerate kinase (GLYCK_1)
   ATP + (R)-Glycerate -> 3-Phospho-D-glycerate + ADP + H+  (cytosol)
   Genes: k141_22_289

6. Glycerophosphodiester phosphodiesterase (Glycerophosphocholine) (GPDDA1_1)
   Sn-Glycero-3-phosphocholine + H2O -> Choline + Glycerol 3-phosphate + H+  (extracellular space)
   Genes: k141_13_168 or k141_2_67

7. Glycerophosphodiester phosphodiesterase (Glycerophosphoethanolamine) (GPDDA2_1)
   Glycerophosphoglycerol + H2O -> Glycerol 3-phosphate + Glycerol + H+  (extracellular space)
   Genes: k141_13_168 or k141_2_67

8. Glycerophosphodiester phosphodiesterase (Glycerophosphoserine) (GPDDA3_1)
   Glycerophosphoserine + H2O -> Glycerol 3-phosphate + H+ + L-Serine  (extracellular space)
   Genes: k141_13_168 or k141_2_67

9. Glycerophosphodiester phosphodiesterase (Glycerophosphoglycerol) (GPDDA4_1)
   Glycerophosphoglycerol [extracellular space] + H2O [cytosol] -> Glycerol 3-phosphate [cytosol] + Glycerol [cytosol] + H+ [cytosol]
   Genes: k141_13_168 or k141_2_67

10. Glycerol kinase (reversible) (GLYK1)
   ATP + Glycerol -> ADP + Glycerol 3-phosphate + H+  (cytosol)
   Genes: k141_35_83

11. NAD diphosphatase, peroxisomal (NADDPp_1)
   H2O + NAD+ <-> AMP + NMN + 2 H+  (cytosol)
   Genes: k141_22_29